blankName (saracardoso/Metabolic_Models): Glycosphingolipid biosynthesis-globo series
Organism: Homo sapiens
10 reactions and 13 genes.

1. MAR00806, EC 2.4.1.79
   globotriaosylceramide + UDP-N-acetyl-D-galactosamine => globoside + H+ + UDP  (lysosome)
   Genes: B3GALNT1 Closed in the default model.

2. MAR00801, EC 2.4.1.228
   LacCer pool + UDP-galactose => globotriaosylceramide + H+ + UDP  (cytosol)
   Genes: A4GALT Closed in the default model.

3. MAR00803, EC 3.2.1.22
   globotriaosylceramide + H2O => galactose + LacCer pool  (cytosol)
   Genes: GLA

4. MAR00805, EC 2.4.1.79
   globotriaosylceramide + UDP-N-acetyl-D-galactosamine => globoside + H+ + UDP  (cytosol)
   Genes: B3GALNT1 Closed in the default model.

5. MAR00807, EC 3.2.1.52
   globoside + H2O => globotriaosylceramide + N-acetylgalactosamine  (cytosol)
   Genes: HEXB or HEXD or HEXA

6. MAR00809, EC 2.4.1.-
   globoside + UDP-galactose => galactosylgloboside + H+ + UDP  (cytosol)
   Genes: B3GALT5

7. MAR00812, EC 2.4.99.4
   CMP-N-acetylneuraminate + galactosylgloboside => CMP + monosialylgalactosylgloboside  (cytosol)
   Genes: ST3GAL1 or ST3GAL4 or ST3GAL2

8. MAR00814, EC 2.4.99.8
   monosialylgalactosylgloboside + UDP-N-acetyl-D-galactosamine => H+ + UDP + V3(NeuAc)2-Gb5Cer  (cytosol)
   Genes: ST8SIA1

9. MAR00810, EC 2.4.1.88
   globoside + UDP-N-acetyl-D-galactosamine => H+ + IV3GalNAca-Gb4Cer + UDP  (cytosol)
   Genes: GBGT1 Closed in the default model.

10. MAR00811, EC 3.2.1.49
   H2O + IV3GalNAca-Gb4Cer => globoside + N-acetylgalactosamine  (cytosol)
   Genes: NAGA Closed in the default model.

Genes: A4GALT, GLA, B3GALNT1, HEXB, HEXD, HEXA, B3GALT5, GBGT1, NAGA, ST3GAL1, ST3GAL4, ST3GAL2, ST8SIA1